Transport of unknown mechanism in an organism or community that the file does not name
Subsystem of SRR9222184.asm1 (Gibbons-Lab/2021_microbiome_course_data), a genome-scale metabolic model of an organism or community that the file does not name. It holds 8 reactions and 1 gene.
The model file names no subsystems; reactions are grouped by the subsystem or pathway that their identifiers have in BiGG, VMH, KEGG or MetaCyc, so a group may be only a fragment of its pathway.

reaction | equation | compartment | EC | gene rule | PMID
Release of biotin across the basolatral membrane | Biotin [cytosol] <=> Biotin [extracellular space] | several | - | k79_126_57 | -
DH23t | 2,3-Dihydroxybenzoate [cytosol] + H+ [cytosol] => 2,3-dihydroxybenzoate [extracellular space] | several | - | - | -
HAMt | Hydroxylamine [extracellular space] => Hydroxylamine [cytosol] | several | - | - | -
IBTOLt | Isobutanol [cytosol] => Isobutanol [extracellular space] | several | - | - | -
Transport of (R)-Pantothenate | (R)-Pantothenate [extracellular space] <=> (R)-Pantothenate [cytosol] | several | - | - | -
Succinate transport via diffusion | Succinate [extracellular space] <=> Succinate [cytosol] | several | - | - | -
Thiamine transprot (passive - red blood cell) | Thiamin [extracellular space] <=> Thiamin [cytosol] | several | - | - | -
TMAMt | Trimethylamine [extracellular space] <=> Trimethylamine [cytosol] | several | - | - | -